Organism: Bos taurus
Category: Metabolite Pathway / Metabolic
Propagated by homology from SMP0040800

Summary:
A triglyceride (TG, triacylglycerol, TAG, or triacylglyceride) is an ester derived from glycerol and three fatty acids. Triglycerides are the main constituents of body fat in humans and other animals, as well as vegetable fat. They are also present in the blood to enable the bidirectional transference of adipose fat and blood glucose from the liver, and are a major component of human skin oils (Wikipedia). De novo biosynthesis of triglycerides is also known as the phosphatidic acid pathway, and it is mainly associated with the liver and adipose tissue. All membrane-localized enzymes are coloured dark green in the image. First, dihydroxyacetone phosphate (or glycerone phosphate) from glycolysis is used by the cytosolic enzyme glycerol-3-phosphate dehydrogenase [NAD(+)] to synthesize sn-glycerol 3-phosphate. Second, the mitochondrial outer membrane enzyme glycerol-3-phosphate acyltransferase esterifies an acyl-group to the sn-1 position of sn-glycerol 3-phosphate to form 1-acyl-sn-glycerol 3-phosphate (lysophosphatidic acid or LPA). The next three steps are localized to the endoplasmic reticulum membrane. The enzyme 1-acyl-sn-glycerol-3-phosphate acyltransferase converts LPA into phosphatidic acid (1,2-diacyl-sn-glycerol 3-phosphate) by esterifying an acyl-group to the sn-2 position of the glycerol backbone. Next, magnesium-dependent phosphatidate phosphatase catalyzes the conversion of phosphatidic acid into diacylglycerol. Last, the enzyme diacylglycerol O-acyltransferase synthesizes triacylglycerol from diacylglycerol and a fatty acyl-CoA.

Reactions:
1. NADH + Dihydroxyacetone phosphate + Hydrogen Ion => NAD + Glycerol 3-phosphate; catalyst: Glycerol-3-phosphate dehydrogenase [NAD(+)], cytoplasmic (GPD1)
2. Isoheneicosanoyl-CoA + Glycerol 3-phosphate => Coenzyme A + LPA(i-21:0/0:0); catalyst: Dihydroxyacetone phosphate acyltransferase (GNPAT)
3. Transport: LPA(i-21:0/0:0) [Mitochondrial Outer Membrane] => LPA(i-21:0/0:0) [Endoplasmic Reticulum Membrane]
4. LPA(i-21:0/0:0) + Tetradecanoyl-CoA => Coenzyme A + PA(i-21:0/14:0); catalyst: 1-acyl-sn-glycerol-3-phosphate acyltransferase alpha (AGPAT1)
5. Water + PA(i-21:0/14:0) => DG(i-21:0/14:0/0:0) + Phosphate; catalyst: Lipin 1 (LPIN1)
6. DG(i-21:0/14:0/0:0) + Palmityl-CoA => Coenzyme A + TG(i-21:0/14:0/16:0); catalyst: Diacylglycerol O-acyltransferase 1 (DGAT1)

Linked pathways:
Glycolysis via Dihydroxyacetone phosphate

Proteins:
Glycerol-3-phosphate dehydrogenase [NAD(+)], cytoplasmic (GPD1, Q5EA88); Dihydroxyacetone phosphate acyltransferase (GNPAT, A4IF87); Lipin 1 (LPIN1, E1BPE8); Diacylglycerol O-acyltransferase 1 (DGAT1, Q8MK44); 1-acyl-sn-glycerol-3-phosphate acyltransferase alpha (AGPAT1, Q95JH2)

Metabolites:
Coenzyme A; DG(i-21:0/14:0/0:0); Dihydroxyacetone phosphate; Glycerol 3-phosphate; Hydrogen Ion; Isoheneicosanoyl-CoA; LPA(i-21:0/0:0); NAD; NADH; PA(i-21:0/14:0); Palmityl-CoA; Phosphate; TG(i-21:0/14:0/16:0); Tetradecanoyl-CoA; Water

References:
PMID 8944226, PMID 16305752, PMID 11860120, PMID 19393038, PMID 11827942, PMID 12077321

Pathway: De Novo Triacylglycerol Biosynthesis TG(i-21:0/14:0/16:0) (SMP0111315, PW112358)